Pathway: Lysosome - Streptomyces lydicus 103
KEGG pathway slc04142
Organism: Streptomyces lydicus 103 (Prokaryotes > Bacteria > Actinomycetota > Streptomyces)
Projected from a reference pathway through KEGG orthologs, so not all of it need apply to this organism.
Only part of this genome's gene assignments is listed here.
Class: Cellular Processes > Transport and catabolism

[Genes]
  SL103_13095: sialidase-1 [K01186; EC 3.2.1.18]
  SL103_24060: sialidase-1 [K01186; EC 3.2.1.18]
  SL103_05840: hyaluronidase [K01197; EC 3.2.1.35]
  SL103_04605: hexosaminidase [K12373; EC 3.2.1.52]
  SL103_05385: hexosaminidase [K12373; EC 3.2.1.52]
  SL103_31355: hexosaminidase [K12373; EC 3.2.1.52]
  SL103_23345: tartrate-resistant acid phosphatase type 5 [K14379; EC 3.1.3.2]
